Purine synthesis in Acinetobacter baumannii AB307 0294
Subsystem of AGORA2 Acinetobacter baumannii AB307 0294, a genome-scale metabolic model of Acinetobacter baumannii AB307 0294, version 2.01. It holds 12 reactions and 11 genes.

1. adenylsuccinate lyase (ADSL1r), EC 4.3.2.2
   N6-(1,2-Dicarboxyethyl)-AMP <-> AMP + Fumarate  (cytosol)
   Genes: ABBFA_RS05050

2. adenylosuccinate lyase (ADSL2r), EC 4.3.2.2
   (S)-2-[5-Amino-1-(5-phospho-D-ribosyl)imidazole-4-carboxamido]succinate <-> 5-Amino-1-(5-Phospho-D-ribosyl)imidazole-4-carboxamide + Fumarate  (cytosol)
   Genes: ABBFA_RS05050

3. Phosphoribosylaminoimidazolecarboxamide Formyltransferase (AICART), EC 2.1.2.3
   10-Formyltetrahydrofolate + 5-Amino-1-(5-Phospho-D-ribosyl)imidazole-4-carboxamide <-> 5-Formamido-1-(5-phospho-D-ribosyl)imidazole-4-carboxamide + 5,6,7,8-Tetrahydrofolate  (cytosol)
   Genes: 557600.4.1225_12.peg

4. IMP Cyclohydrolase (IMPC), EC 2.1.2.3, 3.5.4.10
   H2O + IMP <-> 5-Formamido-1-(5-phospho-D-ribosyl)imidazole-4-carboxamide  (cytosol)
   Genes: 557600.4.1225_12.peg

5. Glutamine Phosphoribosyldiphosphate Amidotransferase (GLUPRT), EC 2.4.2.14
   L-glutamine + H2O + 5-Phospho-alpha-D-ribose 1-diphosphate -> L-glutamate + Diphosphate + 5-Phospho-beta-D-ribosylamine  (cytosol)
   Genes: 557600.4.1141.peg

6. phosphoribosylglycinamide synthetase (PRAGS), EC 6.3.4.13
   ATP + Glycine + 5-Phospho-beta-D-ribosylamine -> ADP + N1-(5-Phospho-D-ribosyl)glycinamide + H+ + phosphate  (cytosol)
   Genes: 557600.4.1224.peg

7. phosphoribosylglycinamide formyltransferase, irreversible (GARFTi), EC 2.1.2.2
   10-Formyltetrahydrofolate + N1-(5-Phospho-D-ribosyl)glycinamide -> N2-Formyl-N1-(5-phospho-D-ribosyl)glycinamide + H+ + 5,6,7,8-Tetrahydrofolate  (cytosol)
   Genes: 557600.4.1937_4.peg or 557600.4.832_3.peg

8. Phosphoribosylformylglycinamidine Synthase (PRFGS), EC 6.3.5.3
   ATP + N2-Formyl-N1-(5-phospho-D-ribosyl)glycinamide + L-glutamine + H2O -> ADP + 2-(Formamido)-N1-(5-phospho-D-ribosyl)acetamidine + L-glutamate + H+ + phosphate  (cytosol)
   Genes: 557600.4.854_5_6.peg or 557600.4.854_5_6.peg

9. phosphoribosylaminoimidazole synthase (PRAIS), EC 6.3.3.1
   ATP + 2-(Formamido)-N1-(5-phospho-D-ribosyl)acetamidine -> ADP + 5-amino-1-(5-phospho-D-ribosyl)imidazole + 2 H+ + phosphate  (cytosol)
   Genes: 557600.4.833_8.peg

10. Phosphoribosylaminoimidazole carboxylase (AIRC4), EC 4.1.1.21
   5-amino-1-(5-phospho-D-ribosyl)imidazole + ATP + Bicarbonate -> 5-amino-1-(5-phospho-D-ribosyl)imidazole-4-carboxylate + ADP + H+ + phosphate  (cytosol)
   Genes: 557600.4.3389_9.peg

11. phosphoribosylaminoimidazolesuccinocarboxamide synthase (PRASCSi), EC 6.3.2.6
   5-amino-1-(5-phospho-D-ribosyl)imidazole-4-carboxylate + L-aspartate + ATP -> (S)-2-[5-Amino-1-(5-phospho-D-ribosyl)imidazole-4-carboxamido]succinate + ADP + H+ + phosphate  (cytosol)
   Genes: 557600.4.54_10.peg

12. GAR transformylase-T (GART), EC 2.1.2.-
   ATP + Formate + N1-(5-Phospho-D-ribosyl)glycinamide -> ADP + N2-Formyl-N1-(5-phospho-D-ribosyl)glycinamide + H+ + phosphate  (cytosol)
   Genes: ABBFA_RS09965

Genes: ABBFA_RS05050, 557600.4.1225_12.peg, 557600.4.3389_9.peg, 557600.4.1937_4.peg, 557600.4.832_3.peg, ABBFA_RS09965, 557600.4.1141.peg, 557600.4.1224.peg, 557600.4.833_8.peg, 557600.4.54_10.peg, 557600.4.854_5_6.peg